akk_GCF_000020225.1 (Zhangjyfree/fast-mic-manuscript): reductive TCA cycle II
Organism: an organism or community that the file does not name
20 reactions and 6 genes.

- NAD + L-Malate ⇌ H+ + NADH + Oxaloacetate in the cytosol. (S)-malate:NAD+ oxidoreductase (EC 1.1.1.37), encoded by NC_010655_1_1437.
- L-Malate ⇌ H2O + Fumarate in the cytosol. (S)-malate hydro-lyase (fumarate-forming) (EC 4.2.1.2), encoded by NC_010655_1_2154.
- Fumarate + Menaquinol 8 → Succinate + Menaquinone 8 in the cytosol. fumarate reductase (EC 1.3.5.1), encoded by NC_010655_1_1083.
- ATP + CoA + Succinate ⇌ Phosphate + ADP + Succinyl-CoA in the cytosol. Succinate:CoA ligase (ADP-forming) (EC 6.2.1.5), encoded by NC_010655_1_1721 and NC_010655_1_1722.
- H+ + CO2 + Succinyl-CoA + 2 Reducedferredoxin ⇌ CoA + 2-Oxoglutarate + 2 Oxidizedferredoxin in the cytosol. 2-oxoglutarate synthase (EC 1.2.7.3), no gene assigned.
- H+ + CO2 + Acetyl-CoA + 2 Reducedferredoxin ⇌ Pyruvate + CoA + 2 Oxidizedferredoxin in the cytosol. pyruvate ferredoxin oxidoreductase (EC 1.2.7.1), no gene assigned.
- Succinate + Ubiquinone-8 → Fumarate + Ubiquinol-8 in the cytosol. fumarate reductase complex (i.e. FRD, involved in anaerobic respiration, repressed in aerobic respiration) (EC 1.3.5.1), encoded by NC_010655_1_1083.
- Fumarate + 2-Demethylmenaquinol 8 → Succinate + 2-Demethylmenaquinone 8 in the cytosol. fumarate reductase (EC 1.3.5.1), encoded by NC_010655_1_1083.
- Succinate + Ubiquinone-6 → Fumarate + Ubiquinol-6 in the cytosol. Succinic dehydrogenase (EC 1.3.5.1), encoded by NC_010655_1_1083.
- Fumarate + Menaquinol6 → Succinate + Menaquinone6 in the cytosol. fumarate reductase (EC 1.3.5.1), encoded by NC_010655_1_1083.
- Fumarate [cytosol] + mql7 [extracellular space] ⇌ Succinate [cytosol] + Menaquinone 7 [extracellular space]. succinate dehydrogenase (menaquinol 7:0 proton) (EC 1.3.5.1), encoded by NC_010655_1_1083.
- Fumarate [cytosol] + methymenaquinol 7 [extracellular space] → Succinate [cytosol] + methylmenaquinone 7 [extracellular space]. succinate dehydrogenase (methylmenaquinol 7: 0proton) (EC 1.3.5.1), encoded by NC_010655_1_1083.
- Citrate ⇌ Isocitrate in the cytosol. citrate hydroxymutase (EC 4.2.1.3), encoded by NC_010655_1_907.
- Isocitrate ⇌ H2O + cis-Aconitate in the cytosol. isocitrate hydro-lyase (cis-aconitate-forming) (EC 4.2.1.3), encoded by NC_010655_1_907.
- Citrate ⇌ H2O + cis-Aconitate in the cytosol. citrate hydro-lyase (cis-aconitate-forming) (EC 4.2.1.3), encoded by NC_010655_1_907.
- D-threo-Isocitric acid ⇌ H2O + cis-Aconitate in the cytosol. isocitrate hydro-lyase (cis-aconitate-forming) (EC 4.2.1.3), encoded by NC_010655_1_907.
- D-erythro-Isocitric acid ⇌ H2O + cis-Aconitate in the cytosol. isocitrate hydro-lyase (cis-aconitate-forming) (EC 4.2.1.3), encoded by NC_010655_1_907.
- H+ + ATP + CoA + Itaconate ⇌ Phosphate + ADP + Itaconyl-CoA in the cytosol. Itaconate:CoA ligase (ADP-forming) (EC 6.2.1.5), encoded by NC_010655_1_1721 and NC_010655_1_1722.
- Citrate ⇌ D-threo-Isocitric acid in the cytosol. citrate hydroxymutase (EC 4.2.1.3), encoded by NC_010655_1_907.
- Citrate ⇌ D-erythro-Isocitric acid in the cytosol. citrate hydroxymutase (EC 4.2.1.3), encoded by NC_010655_1_907.

Genes: NC_010655_1_1437, NC_010655_1_1721, NC_010655_1_1722, NC_010655_1_2154, NC_010655_1_907, NC_010655_1_1083